One subsystem of AGORA2 Bacteroides sp 3 1 23, a genome-scale metabolic model of Bacteroides sp 3 1 23, version 2.01: 14 reactions and 15 genes.

1. arabinose-5-phosphate isomerase, EC 5.3.1.13
   D-ribulose 5-phosphate(2-) ⇌ D-Arabinose 5-phosphate  (cytosol)
   Genes: 457390.3.peg.2392

2. altronate hydrolase, EC 4.2.1.7
   D-Altronate → 2-Dehydro-3-deoxy-D-gluconate + H2O  (cytosol)
   Genes: 457390.3.peg.4782

3. 2-dehydro-3-deoxygluconokinase, EC 2.7.1.178, 2.7.1.45
   2-Dehydro-3-deoxy-D-gluconate + ATP → 2-Dehydro-3-deoxy-D-gluconate 6-phosphate + ADP + H+  (cytosol)
   Genes: 457390.3.peg.4780

4. L-arabinose isomerase, EC 5.3.1.4
   L-arabinose ⇌ L-Ribulose  (cytosol)
   Genes: 457390.3.peg.884

5. glucuronate isomerase (D-glucuronate), EC 5.3.1.12
   D-glucuronate ⇌ D-Fructuronate  (cytosol)
   Genes: 457390.3.peg.286

6. Mannonate oxidoreductase, EC 1.1.1.57
   D-Mannonate + NAD+ ⇌ D-Fructuronate + H+ + NADH  (cytosol)
   Genes: 457390.3.peg.1073 or 457390.3.peg.1314

7. glucuronate isomerase (D-galacturonate), EC 5.3.1.12
   D-Galacturonate ⇌ D-Tagaturonate  (cytosol)
   Genes: 457390.3.peg.286

8. tagaturonate reductase, EC 1.1.1.58
   D-Altronate + NAD+ ⇌ H+ + NADH + D-Tagaturonate  (cytosol)
   Genes: 457390.3.peg.284

9. D-mannonate hydrolyase, EC 4.2.1.8
   D-Mannonate → 2-Dehydro-3-deoxy-D-gluconate + H2O  (cytosol)
   Genes: 457390.3.peg.1074 or 457390.3.peg.1313

10. L-ribulose-5-phosphate 3-epimerase, EC 5.1.3.22, 5.-.-.-
   L-Ribulose 5-phosphate ⇌ L-Xylulose 5-phosphate  (cytosol)
   Genes: 457390.3.4084_38.peg

11. L-ribulose-phosphate 4-epimerase, EC 5.1.3.4
   L-Ribulose 5-phosphate ⇌ D-xylulose 5-phosphate(2-)  (cytosol)
   Genes: 457390.3.peg.883

12. Rhamnulokinase, EC 2.7.1.5
   ATP + L-xylulose ⇌ ADP + H+ + L-Xylulose 1-phosphate  (cytosol)
   Genes: 457390.3.peg.2941

13. UDPglucoseNAD+ oxidoreductase, EC 1.1.1.22
   H2O + 2 NAD+ + UDPglucose ⇌ 3 H+ + 2 NADH + UDP-D-glucuronate  (cytosol)
   Genes: 457390.3.peg.280

14. xylose isomerase, EC 5.3.1.5
   aldehydo-D-xylose ⇌ D-xylulose  (cytosol)
   Genes: 457390.3.peg.439

Genes: 457390.3.peg.2392, 457390.3.peg.4782, 457390.3.peg.884, 457390.3.peg.4780, 457390.3.peg.286, 457390.3.peg.1073, 457390.3.peg.1314, 457390.3.peg.1074, 457390.3.peg.1313, 457390.3.4084_38.peg, 457390.3.peg.883, 457390.3.peg.2941, 457390.3.peg.284, 457390.3.peg.280, 457390.3.peg.439

Subsystem: Pentose and glucuronate interconversions